Astrocyte with PAP GSMM (SchroederLabWSU/ecMMU1868-TPS): Blood group synthesis
Organism: Mus musculus
45 reactions and 10 genes.

reaction | equation | compartment | EC | gene rule | PMID
B3GNT51g: UDP-GlcNAc:betaGal beta-1,3-N-acetylglucosaminyltransferase 5 | Galactosyl Glucosyl Ceramide [Golgi] + 152.479 prot_Q8BGY6 [cytoplasm] + Uridine-5'-Diphosphate-N-Acetyl-Alpha-D-Glucosamine [Golgi] -> Lactotriaosylceramide [Golgi] + H+ [Golgi] + Uridine Diphosphate [Golgi] | several | - | B3gnt5 | -
B3GALTg: Beta galactosyltransferase | Lactotriaosylceramide [Golgi] + 0.915963 prot_standard [cytoplasm] + Uridine-5'-Diphosphate-D-Galactose [Golgi] -> D-Glucosylceramide [Golgi] + H+ [Golgi] + Uridine Diphosphate [Golgi] | several | - | - | -
FUT12g: Galactoside 2-alpha-L-fucosyltransferase 1 | D-Glucosylceramide [Golgi] + Guanosine-5'-Diphosphate-L-Fucose [Golgi] + 1682.3 prot_O09160 [cytoplasm] -> Type Ih Glycolipid [Golgi] + GDP [Golgi] + H+ [Golgi] | several | 2.4.1.69 | Fut1 | -
ABO1g: ABO blood group (transferase A, alpha 1-3-N-acetylgalactosaminyltransferase; transferase B, alpha 1-3-galactosyltransferase) | Type Ih Glycolipid [Golgi] + 1.17166 prot_Z4YLB0 [cytoplasm] + Uridine-5'-Diphosphate-N-Acetyl-D-Galactosamine [Golgi] -> Type Ia Glycolipid [Golgi] + H+ [Golgi] + Uridine Diphosphate [Golgi] | several | - | Abo | -
FUT33g: Fucosyltransferase 3 (galactoside 3(4)-L-fucosyltransferase, Lewis blood group included) 1 | Type Ia Glycolipid [Golgi] + Guanosine-5'-Diphosphate-L-Fucose [Golgi] + 0.915963 prot_standard [cytoplasm] -> (Gal)2 (GalNac)1 (Glc)1 (GlcNac)1 (LFuc)2 (Cer)1 [Golgi] + GDP [Golgi] + H+ [Golgi] | several | - | - | -
ABO2g: ABO blood group (transferase A, alpha 1-3-N-acetylgalactosaminyltransferase; transferase B, alpha 1-3-galactosyltransferase) | Type Ih Glycolipid [Golgi] + 1.17166 prot_Z4YLB0 [cytoplasm] + Uridine-5'-Diphosphate-D-Galactose [Golgi] -> Gal-Alpha1->3(Fuc-Alpha1->2)Gal-Beta1->3GlcNac-Beta1->3LacCer [Golgi] + H+ [Golgi] + Uridine Diphosphate [Golgi] | several | - | Abo | -
FUT35g: Fucosyltransferase 3 (galactoside 3(4)-L-fucosyltransferase, Lewis blood group included) 1 | Gal-Alpha1->3(Fuc-Alpha1->2)Gal-Beta1->3GlcNac-Beta1->3LacCer [Golgi] + Guanosine-5'-Diphosphate-L-Fucose [Golgi] + 0.915963 prot_standard [cytoplasm] -> (Gal)3 (Glc)1 (GlcNac)1 (LFuc)2 (Cer)1 [Golgi] + GDP [Golgi] + H+ [Golgi] | several | - | - | -
FUT34g: Fucosyltransferase 3 (galactoside 3(4)-L-fucosyltransferase, Lewis blood group included) 1 | Type Ih Glycolipid [Golgi] + Guanosine-5'-Diphosphate-L-Fucose [Golgi] + 0.915963 prot_standard [cytoplasm] -> Leb Glycolipid [Golgi] + GDP [Golgi] + H+ [Golgi] | several | - | - | -
ST3GAL31g: ST3 beta-galactoside alpha-2,3-sialyltransferase 3 | Cytidine-5'-Monophosphate-N-Acetyl-Beta-Neuraminate [Golgi] + D-Glucosylceramide [Golgi] + 0.247428 prot_P97325 [cytoplasm] -> (Gal)3 (Glc)1 (GlcNac)1 (Cer)1 [Golgi] + Cytidine 5'-Monophosphate [Golgi] + H+ [Golgi] | several | - | St3gal3 | -
FUT32g: Fucosyltransferase 3 (galactoside 3(4)-L-fucosyltransferase, Lewis blood group included) 1 | (Gal)3 (Glc)1 (GlcNac)1 (Cer)1 [Golgi] + Guanosine-5'-Diphosphate-L-Fucose [Golgi] + 0.915963 prot_standard [cytoplasm] -> Iv3-A-Neu5Ac,Iii4-A-Fuc-Lc4Cer [Golgi] + GDP [Golgi] + H+ [Golgi] | several | - | - | -
B3GNT310g: UDP-GlcNAc:betaGal beta-1,3-N-acetylglucosaminyltransferase 3, Golgi apparatus | Lactotriaosylceramide [Golgi] + 148.028 prot_Q3UNJ7 [cytoplasm] + Uridine-5'-Diphosphate-D-Galactose [Golgi] -> Lactoneotetraosylceramide [Golgi] + H+ [Golgi] + Uridine Diphosphate [Golgi] | several | - | B3gnt3 | -
B3GNT11g: UDP-GlcNAc:betaGal beta-1,3-N-acetylglucosaminyltransferase 1 | Lactoneotetraosylceramide [Golgi] + 80.5903 prot_G3UWI7 [cytoplasm] + Uridine-5'-Diphosphate-N-Acetyl-Alpha-D-Glucosamine [Golgi] -> N-Acetyl-D-Glucosaminyl-1,3-Beta-D-Galactosyl-1,4-N-Acetyl-Beta-D-Glucosaminyl-1,3-Beta-D-Galactosyl-1,4-Beta-D-Glucosylceramide [Golgi] + H+ [Golgi] + Uridine Diphosphate [Golgi] | several | - | B3gnt2 | -
B3GNT312g: UDP-GlcNAc:betaGal beta-1,3-N-acetylglucosaminyltransferase 3, Golgi apparatus | N-Acetyl-D-Glucosaminyl-1,3-Beta-D-Galactosyl-1,4-N-Acetyl-Beta-D-Glucosaminyl-1,3-Beta-D-Galactosyl-1,4-Beta-D-Glucosylceramide [Golgi] + 148.028 prot_Q3UNJ7 [cytoplasm] + Uridine-5'-Diphosphate-D-Galactose [Golgi] -> Nlc6Cer [Golgi] + H+ [Golgi] + Uridine Diphosphate [Golgi] | several | - | B3gnt3 | -
B3GNT12g: UDP-GlcNAc:betaGal beta-1,3-N-acetylglucosaminyltransferase 1 | Nlc6Cer [Golgi] + 0.10181 prot_G3UWI7 [cytoplasm] + Uridine-5'-Diphosphate-N-Acetyl-Alpha-D-Glucosamine [Golgi] -> Nlc7Cer [Golgi] + H+ [Golgi] + Uridine Diphosphate [Golgi] | several | - | B3gnt2 | -
B3GNT315g: UDP-GlcNAc:betaGal beta-1,3-N-acetylglucosaminyltransferase 3, Golgi apparatus | Nlc7Cer [Golgi] + 148.028 prot_Q3UNJ7 [cytoplasm] + Uridine-5'-Diphosphate-D-Galactose [Golgi] -> Nlc8Cer [Golgi] + H+ [Golgi] + Uridine Diphosphate [Golgi] | several | - | B3gnt3 | -
FUT99g: Alpha-(1,3)-fucosyltransferase | Nlc8Cer [Golgi] + Guanosine-5'-Diphosphate-L-Fucose [Golgi] + 145.976 prot_O88819 [cytoplasm] -> (Gal)4 (Glc)1 (GlcNac)3 (LFuc)1 (Cer)1 [Golgi] + GDP [Golgi] + H+ [Golgi] | several | - | Fut9 | -
FUT910g: Alpha-(1,3)-fucosyltransferase | (Gal)4 (Glc)1 (GlcNac)3 (LFuc)1 (Cer)1 [Golgi] + Guanosine-5'-Diphosphate-L-Fucose [Golgi] + 145.976 prot_O88819 [cytoplasm] -> (Gal)4 (Glc)1 (GlcNac)3 (LFuc)2 (Cer)1 [Golgi] + GDP [Golgi] + H+ [Golgi] | several | - | Fut9 | -
FUT911g: Alpha-(1,3)-fucosyltransferase | (Gal)4 (Glc)1 (GlcNac)3 (LFuc)2 (Cer)1 [Golgi] + Guanosine-5'-Diphosphate-L-Fucose [Golgi] + 145.976 prot_O88819 [cytoplasm] -> (Gal)4 (Glc)1 (GlcNac)3 (LFuc)3 (Cer)1 [Golgi] + GDP [Golgi] + H+ [Golgi] | several | - | Fut9 | -
FUT16g: Galactoside 2-alpha-L-fucosyltransferase 1 | Nlc6Cer [Golgi] + Guanosine-5'-Diphosphate-L-Fucose [Golgi] + 1682.3 prot_O09160 [cytoplasm] -> Vi2Fuc-Nlc6 [Golgi] + GDP [Golgi] + H+ [Golgi] | several | - | Fut1 | -
ABO6g: ABO blood group (transferase A, alpha 1-3-N-acetylgalactosaminyltransferase; transferase B, alpha 1-3-galactosyltransferase) | Vi2Fuc-Nlc6 [Golgi] + 5.73039 prot_Z4YLB0 [cytoplasm] + Uridine-5'-Diphosphate-N-Acetyl-D-Galactosamine [Golgi] -> (Gal)3 (GalNac)1 (Glc)1 (GlcNac)2 (LFuc)1 (Cer)1 [Golgi] + H+ [Golgi] + Uridine Diphosphate [Golgi] | several | - | Abo | -
B3GNT313g: UDP-GlcNAc:betaGal beta-1,3-N-acetylglucosaminyltransferase 3, Golgi apparatus | (Gal)3 (GalNac)1 (Glc)1 (GlcNac)2 (LFuc)1 (Cer)1 [Golgi] + 148.028 prot_Q3UNJ7 [cytoplasm] + Uridine-5'-Diphosphate-D-Galactose [Golgi] -> (Gal)4 (GalNac)1 (Glc)1 (GlcNac)2 (LFuc)1 (Cer)1 [Golgi] + H+ [Golgi] + Uridine Diphosphate [Golgi] | several | - | B3gnt3 | -
FUT17g: Galactoside 2-alpha-L-fucosyltransferase 1 | (Gal)4 (GalNac)1 (Glc)1 (GlcNac)2 (LFuc)1 (Cer)1 [Golgi] + Guanosine-5'-Diphosphate-L-Fucose [Golgi] + 1682.3 prot_O09160 [cytoplasm] -> (Gal)4 (GalNac)1 (Glc)1 (GlcNac)2 (LFuc)2 (Cer)1 [Golgi] + GDP [Golgi] + H+ [Golgi] | several | - | Fut1 | -
ABO7g: ABO blood group (transferase A, alpha 1-3-N-acetylgalactosaminyltransferase; transferase B, alpha 1-3-galactosyltransferase) | (Gal)4 (GalNac)1 (Glc)1 (GlcNac)2 (LFuc)2 (Cer)1 [Golgi] + 1.17166 prot_Z4YLB0 [cytoplasm] + Uridine-5'-Diphosphate-N-Acetyl-D-Galactosamine [Golgi] -> Type Iiiab [Golgi] + H+ [Golgi] + Uridine Diphosphate [Golgi] | several | - | Abo | -
ABO8g: ABO blood group (transferase A, alpha 1-3-N-acetylgalactosaminyltransferase; transferase B, alpha 1-3-galactosyltransferase) | Vi2Fuc-Nlc6 [Golgi] + 5.73039 prot_Z4YLB0 [cytoplasm] + Uridine-5'-Diphosphate-D-Galactose [Golgi] -> (Gal)4 (Glc)1 (GlcNac)2 (LFuc)1 (Cer)1 [Golgi] + H+ [Golgi] + Uridine Diphosphate [Golgi] | several | - | Abo | -
FUT94g: Alpha-(1,3)-fucosyltransferase | Vi2Fuc-Nlc6 [Golgi] + Guanosine-5'-Diphosphate-L-Fucose [Golgi] + 0.331513 prot_O88819 [cytoplasm] -> (Gal)3 (Glc)1 (GlcNac)2 (LFuc)2 (Cer)1 [Golgi] + GDP [Golgi] + H+ [Golgi] | several | - | Fut9 | -
FUT95g: Alpha-(1,3)-fucosyltransferase | (Gal)3 (Glc)1 (GlcNac)2 (LFuc)2 (Cer)1 [Golgi] + Guanosine-5'-Diphosphate-L-Fucose [Golgi] + 145.976 prot_O88819 [cytoplasm] -> (Gal)3 (Glc)1 (GlcNac)2 (LFuc)3 (Cer)1 [Golgi] + GDP [Golgi] + H+ [Golgi] | several | - | Fut9 | -
FUT96g: Alpha-(1,3)-fucosyltransferase | Nlc6Cer [Golgi] + Guanosine-5'-Diphosphate-L-Fucose [Golgi] + 0.344229 prot_O88819 [cytoplasm] -> V3Fuc-Nlc6Cer [Golgi] + GDP [Golgi] + H+ [Golgi] | several | - | Fut9 | -
FUT97g: Alpha-(1,3)-fucosyltransferase | V3Fuc-Nlc6Cer [Golgi] + Guanosine-5'-Diphosphate-L-Fucose [Golgi] + 145.976 prot_O88819 [cytoplasm] -> V3Fuc,Iii3Fuc-Nlc6Cer [Golgi] + GDP [Golgi] + H+ [Golgi] | several | - | Fut9 | -
FUT98g: Alpha-(1,3)-fucosyltransferase | Nlc6Cer [Golgi] + Guanosine-5'-Diphosphate-L-Fucose [Golgi] + 0.344229 prot_O88819 [cytoplasm] -> Iii3Fuc-Nlc6Cer [Golgi] + GDP [Golgi] + H+ [Golgi] | several | - | Fut9 | -
GCNTg: N-acetyllactosaminide beta-1,6-N-acetylglucosaminyl-transferase | Nlc6Cer [Golgi] + 3.20423 prot_A2IQH4 [cytoplasm] + Uridine-5'-Diphosphate-N-Acetyl-Alpha-D-Glucosamine [Golgi] -> (Gal)3 (Glc)1 (Glcnac)3 (Cer)1 [Golgi] + H+ [Golgi] + Uridine Diphosphate [Golgi] | several | - | Gcnt2 | -
B3GNT314g: UDP-GlcNAc:betaGal beta-1,3-N-acetylglucosaminyltransferase 3, Golgi apparatus | (Gal)3 (Glc)1 (Glcnac)3 (Cer)1 [Golgi] + 148.028 prot_Q3UNJ7 [cytoplasm] + Uridine-5'-Diphosphate-D-Galactose [Golgi] -> I-Antigen [Golgi] + H+ [Golgi] + Uridine Diphosphate [Golgi] | several | - | B3gnt3 | -
FUT18g: Galactoside 2-alpha-L-fucosyltransferase 1 | I-Antigen [Golgi] + 2 Guanosine-5'-Diphosphate-L-Fucose [Golgi] + 1682.3 prot_O09160 [cytoplasm] -> (Gal)4 (Glc)1 (GlcNac)3 (LFuc)2 (Cer)1 [Golgi] + 2 GDP [Golgi] + 2 H+ [Golgi] | several | - | Fut1 | -
ABO9g: ABO blood group (transferase A, alpha 1-3-N-acetylgalactosaminyltransferase; transferase B, alpha 1-3-galactosyltransferase) | (Gal)4 (Glc)1 (GlcNac)3 (LFuc)2 (Cer)1 [Golgi] + 1.17166 prot_Z4YLB0 [cytoplasm] + 2 Uridine-5'-Diphosphate-D-Galactose [Golgi] -> (Gal)6 (Glc)1 (GlcNac)3 (LFuc)2 (Cer)1 [Golgi] + 2 H+ [Golgi] + 2 Uridine Diphosphate [Golgi] | several | - | Abo | -
ST3GAL62g: Type 2 lactosamine alpha-2,3-sialyltransferase | Cytidine-5'-Monophosphate-N-Acetyl-Beta-Neuraminate [Golgi] + Nlc6Cer [Golgi] + 0.0302521 prot_A0A338P6H0 [cytoplasm] -> Vi3Neuac-Nlc6Cer [Golgi] + Cytidine 5'-Monophosphate [Golgi] + H+ [Golgi] | several | - | St3gal6 | -
FUT14g: Galactoside 2-alpha-L-fucosyltransferase 1 | Lactoneotetraosylceramide [Golgi] + Guanosine-5'-Diphosphate-L-Fucose [Golgi] + 1682.3 prot_O09160 [cytoplasm] -> Type Iih Glycolipid [Golgi] + GDP [Golgi] + H+ [Golgi] | several | - | Fut1 | -
ABO3g: ABO blood group (transferase A, alpha 1-3-N-acetylgalactosaminyltransferase; transferase B, alpha 1-3-galactosyltransferase) | Type Iih Glycolipid [Golgi] + 1.17166 prot_Z4YLB0 [cytoplasm] + Uridine-5'-Diphosphate-D-Galactose [Golgi] -> (Gal)3 (Glc)1 (GlcNac)1 (LFuc)1 (Cer)1 [Golgi] + H+ [Golgi] + Uridine Diphosphate [Golgi] | several | - | Abo | -
ABO4g: ABO blood group (transferase A, alpha 1-3-N-acetylgalactosaminyltransferase; transferase B, alpha 1-3-galactosyltransferase) | Type Iih Glycolipid [Golgi] + 1.17166 prot_Z4YLB0 [cytoplasm] + Uridine-5'-Diphosphate-N-Acetyl-D-Galactosamine [Golgi] -> (Gal)2 (GalNac)1 (Glc)1 (GlcNac)1 (LFuc)1 (Cer)1 [Golgi] + H+ [Golgi] + Uridine Diphosphate [Golgi] | several | - | Abo | -
B3GNT311g: UDP-GlcNAc:betaGal beta-1,3-N-acetylglucosaminyltransferase 3, Golgi apparatus | (Gal)2 (GalNac)1 (Glc)1 (GlcNac)1 (LFuc)1 (Cer)1 [Golgi] + 148.028 prot_Q3UNJ7 [cytoplasm] + Uridine-5'-Diphosphate-D-Galactose [Golgi] -> (Gal)3 (GalNac)1 (Glc)1 (GlcNac)1 (LFuc)1 (Cer)1 [Golgi] + H+ [Golgi] + Uridine Diphosphate [Golgi] | several | - | B3gnt3 | -
FUT15g: Galactoside 2-alpha-L-fucosyltransferase 1 | (Gal)3 (GalNac)1 (Glc)1 (GlcNac)1 (LFuc)1 (Cer)1 [Golgi] + Guanosine-5'-Diphosphate-L-Fucose [Golgi] + 1682.3 prot_O09160 [cytoplasm] -> Type Iiih Glycolipid [Golgi] + GDP [Golgi] + H+ [Golgi] | several | - | Fut1 | -
ABO5g: ABO blood group (transferase A, alpha 1-3-N-acetylgalactosaminyltransferase; transferase B, alpha 1-3-galactosyltransferase) | Type Iiih Glycolipid [Golgi] + 6.5923 prot_Z4YLB0 [cytoplasm] + Uridine-5'-Diphosphate-N-Acetyl-D-Galactosamine [Golgi] -> Type Iiia Glycolipid [Golgi] + H+ [Golgi] + Uridine Diphosphate [Golgi] | several | - | Abo | -
FUT93g: Alpha-(1,3)-fucosyltransferase | Type Iih Glycolipid [Golgi] + Guanosine-5'-Diphosphate-L-Fucose [Golgi] + 145.976 prot_O88819 [cytoplasm] -> Ley Glycolipid [Golgi] + GDP [Golgi] + H+ [Golgi] | several | - | Fut9 | -
FUT91g: Alpha-(1,3)-fucosyltransferase | Lactoneotetraosylceramide [Golgi] + Guanosine-5'-Diphosphate-L-Fucose [Golgi] + 145.976 prot_O88819 [cytoplasm] -> Lacto-N-Fucopentaosyl Iii Ceramide [Golgi] + GDP [Golgi] + H+ [Golgi] | several | - | Fut9 | -
ST3GAL61g: Type 2 lactosamine alpha-2,3-sialyltransferase | Cytidine-5'-Monophosphate-N-Acetyl-Beta-Neuraminate [Golgi] + Lactoneotetraosylceramide [Golgi] + 0.0268553 prot_A0A338P6H0 [cytoplasm] -> Alpha-N-Acetylneuraminyl-2,3-Beta-D-Galactosyl-1,4-N-Acetyl-Beta-D-Glucosaminyl-1,3-Beta-D-Galactosyl-1,4-D-Glucosylceramide [Golgi] + Cytidine 5'-Monophosphate [Golgi] + H+ [Golgi] | several | 2.4.99.10 | St3gal6 | -
FUT92g: Alpha-(1,3)-fucosyltransferase | Alpha-N-Acetylneuraminyl-2,3-Beta-D-Galactosyl-1,4-N-Acetyl-Beta-D-Glucosaminyl-1,3-Beta-D-Galactosyl-1,4-D-Glucosylceramide [Golgi] + Guanosine-5'-Diphosphate-L-Fucose [Golgi] + 145.976 prot_O88819 [cytoplasm] -> Iv3-A-Neuac,Iii3-A-Fuc-Nlc4Cer [Golgi] + GDP [Golgi] + H+ [Golgi] | several | - | Fut9 | -
ST8SIA56g: Alpha-2,8-sialyltransferase 8E | Alpha-N-Acetylneuraminyl-2,3-Beta-D-Galactosyl-1,4-N-Acetyl-Beta-D-Glucosaminyl-1,3-Beta-D-Galactosyl-1,4-D-Glucosylceramide [Golgi] + Cytidine-5'-Monophosphate-N-Acetyl-Beta-Neuraminate [Golgi] + 0.280884 prot_P70126 [cytoplasm] -> 3',8'-LD1 [Golgi] + Cytidine 5'-Monophosphate [Golgi] + H+ [Golgi] | several | - | St8sia5 | -